Nucleotide metabolism in Arabidopsis thaliana
Subsystem of Model Exported from COBRA Toolbox (emilpaulitz/PCM), a genome-scale metabolic model of Arabidopsis thaliana. It holds 45 reactions and 45 genes.

reaction | equation | compartment | EC | gene rule | PMID
R01083: N6-(1,2-dicarboxyethyl)AMP AMP-lyase (fumarate-forming) | adenylo-succinate → Adenosine 5-monophosphate + Fumarate | chloroplast | 4.3.2.2 | - | -
R00127: ATP:AMP phosphotransferase | Adenosine 5-triphosphate + Adenosine 5-monophosphate ⇌ 2 Adenosine 5-diphosphate | chloroplast | 2.7.4.3 | IHE45_04G025900 or IHE45_09G017200 | -
R00722: ATP:IDP phosphotransferase | Adenosine 5-triphosphate + H+, proton + IDP ⇌ Adenosine 5-diphosphate + ITP | chloroplast | 2.7.4.6 | IHE45_14G106700 or lcl_JAFBII010000014.1_prot_KAH7664216.1_1599 | -
R00158: ATP:UMP phosphotransferase | Adenosine 5-triphosphate + Uridine 5-phosphate ⇌ Adenosine 5-diphosphate + Uridine diphosphate | chloroplast | 2.7.4.14, 2.7.4.22 | AT3G18680 [At3g18680] | -
R02093: ATP:dTDP phosphotransferase | Adenosine 5-triphosphate + H+, proton + dTDP ⇌ Adenosine 5-diphosphate + dTTP | chloroplast | 2.7.4.6 | NDPK3 [At4g11010] or NDPK2 [At5g63310] or AT4G23900 [At4g23900] | -
R02326: ATP:dCDP phosphotransferase | Adenosine 5-triphosphate + H+, proton + dCDP ⇌ Adenosine 5-diphosphate + dCTP | chloroplast | 2.7.4.6 | NDPK3 [At4g11010] or NDPK2 [At5g63310] or AT4G23900 [At4g23900] | -
R02331: ATP:dUDP phosphotransferase | Adenosine 5-triphosphate + dUDP ⇌ Adenosine 5-diphosphate + dUTP | chloroplast | 2.7.4.6 | NDPK3 [At4g11010] or NDPK2 [At5g63310] or AT4G23900 [At4g23900] | -
R00332: ATP:GMP phosphotransferase | Adenosine 5-triphosphate + GMP ⇌ Adenosine 5-diphosphate + Guanosine diphosphate + 2 H+, proton | chloroplast | 2.7.4.8 | AT3G06200 [At3g06200] | -
R00512: ATP:CMP phosphotransferase | Adenosine 5-triphosphate + Cytidine 5-monophosphate ⇌ Adenosine 5-diphosphate + CDP | chloroplast | 2.7.4.14, 2.7.4.25 | A0A699GDF5 | -
R02017: 2'-deoxyadenosine 5'-diphosphate:oxidized-thioredoxin 2'-oxidoreductase | Adenosine 5-diphosphate + Thioredoxin → H2O, water + dADP + Thioredoxin disulfide | chloroplast | 1.17.4.1 | - | -
R00087: ATP pyrophosphohydrolase | H2O, water + Adenosine 5-triphosphate → Diphosphate, Pyrophosphate + Adenosine 5-monophosphate + H+, proton | chloroplast | 3.1.4.1, 3.6.1.8, 3.6.1.9 | - | -
R00190: AMP:diphosphate phospho-D-ribosyltransferase | Diphosphate, Pyrophosphate + Adenosine 5-monophosphate ⇌ 5-Phosphoribosyl 1-pyrophosphate + Adenine | chloroplast | 2.4.2.7 | APT1 [At1g27450] | -
R00966: UMP:diphosphate phospho-alpha-D-ribosyltransferase | Diphosphate, Pyrophosphate + Uridine 5-phosphate ⇌ Uracil + 5-Phosphoribosyl 1-pyrophosphate | chloroplast | 2.4.2.9 | UPP [At3g53900] | -
R00183: adenosine 5'-monophosphate phosphohydrolase | H2O, water + Adenosine 5-monophosphate → Orthophosphate + Adenosine | chloroplast | 3.1.3.5 | GRMZM2G044819_T01.CDS or GRMZM2G044819_T02.CDS or GRMZM2G044819_T03.CDS | -
R00185: ATP:adenosine 5'-phosphotransferase | Adenosine 5-triphosphate + Adenosine → Adenosine 5-diphosphate + Adenosine 5-monophosphate + H+, proton | chloroplast | 2.7.1.20 | GRMZM2G144245_T01.CDS or GRMZM2G051842_T01.CDS or GRMZM2G171400_T01.CDS or GRMZM2G473104_T01.CDS or GRMZM2G072091_T01.CDS or GRMZM2G121128_T01.CDS or GRMZM2G051842_T02.CDS | -
R00181: AMP aminohydrolase | H2O, water + Adenosine 5-monophosphate + H+, proton → Ammonia + Inosine 5-Monophosphate | chloroplast | 3.5.4.17, 3.5.4.6 | Potri.006G102000 or Potri.016G119300 or Potri.010G034800 | -
R01130: IMP:NAD+ oxidoreductase | H2O, water + NAD+ + H+, proton + Inosine 5-Monophosphate ⇌ NADH + Xanthosine 5'-phosphate | chloroplast | 1.1.1.205 | GRMZM2G035042_T01.CDS | -
R01231: xanthosine-5'-phosphate:L-glutamine amido-ligase (AMP-forming) | H2O, water + Adenosine 5-triphosphate + Glutamine + Xanthosine 5'-phosphate → Diphosphate, Pyrophosphate + Adenosine 5-monophosphate + Glutamate + 2 H+, proton + GMP | chloroplast | 6.3.5.2 | GRMZM2G029573_T02.CDS or GRMZM2G029573_T03.CDS or GRMZM2G029573_T04.CDS or GRMZM2G147450_T03.CDS or GRMZM2G147450_T01.CDS or GRMZM2G147450_T02.CDS or GRMZM2G029573_T01.CDS | -
R01857: ATP:dGDP phosphotransferase | Adenosine 5-triphosphate + H+, proton + dGDP → Adenosine 5-diphosphate + dGTP | chloroplast | 2.7.4.6 | NDPK3 [At4g11010] or NDPK2 [At5g63310] or AT4G23900 [At4g23900] | -
R02094: ATP:dTMP phosphotransferase | Adenosine 5-triphosphate + H+, proton + dTMP → Adenosine 5-diphosphate + dTDP | chloroplast | 2.7.4.12, 2.7.4.9 | - | -
R02099: ATP:deoxyuridine 5'-phosphotransferase | Adenosine 5-triphosphate + H+, proton + Deoxyuridine → Adenosine 5-diphosphate + dUMP | chloroplast | 2.7.1.145, 2.7.1.21 | - | -
R06613: 5,10-methylenetetrahydrofolate,NADPH:dUMP C-methyltransferase | NADPH + H+, proton + 5,10-Methylenetetrahydrofolate + dUMP → NADP+ + 5,6,7,8-Tetrahydrofolate + dTMP | chloroplast | 2.1.1.148 | GRMZM2G003109_T01.CDS or GRMZM2G161337_T02.CDS or GRMZM2G161337_T01.CDS or GRMZM2G161337_T03.CDS or AC206201.3_FGT004.CDS | -
R02019: 2'-deoxyguanosine 5'-diphosphate:oxidized-thioredoxin 2'-oxidoreductase | Guanosine diphosphate + 3 H+, proton + Thioredoxin → H2O, water + dGDP + Thioredoxin disulfide | chloroplast | 1.17.4.1 | - | -
R00335: GTP phosphohydrolase | H2O, water + Guanosine triphosphate → Orthophosphate + Guanosine diphosphate + H+, proton | chloroplast | 3.6.1.5, 3.6.5.1, 3.6.5.2, 3.6.5.3 | OtCpg00250 | -
R02024: 2'-deoxycytidine diphosphate:oxidized-thioredoxin 2'-oxidoreductase | 3 H+, proton + CDP + Thioredoxin → H2O, water + dCDP + Thioredoxin disulfide | chloroplast | 1.17.4.1 | - | -
R00511: cytidine-5'-monophosphate phosphohydrolase | H2O, water + Cytidine 5-monophosphate → Orthophosphate + Cytidine | chloroplast | 3.1.3.5, 3.1.3.91 | GRMZM2G044819_T01.CDS or GRMZM2G044819_T02.CDS or GRMZM2G044819_T03.CDS | -
R00513: ATP:cytidine 5'-phosphotransferase | Adenosine 5-triphosphate + Cytidine → Adenosine 5-diphosphate + Cytidine 5-monophosphate + H+, proton | chloroplast | 2.7.1.213, 2.7.1.48 | UKL2 [At3g27190] or UK/UPRT1 [At5g40870] | -
R02100: dUTP nucleotidohydrolase | H2O, water + H+, proton + dUTP → Diphosphate, Pyrophosphate + dUMP | chloroplast | 3.6.1.23 | unknown gene | -
R01878: cytidine aminohydrolase | H2O, water + H+, proton + Cytidine → Ammonia + Uridine | chloroplast | 3.5.4.5 | Potri.006G150600 or Potri.018G066400 | -
R00964: ATP:uridine 5'-phosphotransferase | Adenosine 5-triphosphate + Uridine → Adenosine 5-diphosphate + H+, proton + Uridine 5-phosphate | chloroplast | 2.7.1.213, 2.7.1.48 | UKL2 [At3g27190] or UK/UPRT1 [At5g40870] | -
R11635: UTP:formate 2'-oxidoreductase | Formate + Uridine triphosphate + H+, proton → H2O, water + CO2, carbon dioxide + dUTP | chloroplast | 1.1.98.6 | - | -
R00963: uridine 5'-monophosphate phosphohydrolase | H2O, water + Uridine 5-phosphate → Orthophosphate + Uridine | chloroplast | 3.1.3.5 | GRMZM2G044819_T01.CDS or GRMZM2G044819_T02.CDS or GRMZM2G044819_T03.CDS | -
R00968: GTP:uridine 5'-phosphotransferase | Guanosine triphosphate + Uridine → Guanosine diphosphate + H+, proton + Uridine 5-phosphate | chloroplast | 2.7.1.48 | UKL2 [At3g27190] or UK/UPRT1 [At5g40870] | -
R01228: ATP:guanosine 5'-phosphotransferase | Adenosine 5-triphosphate + H+, proton + Guanosine → Adenosine 5-diphosphate + GMP | chloroplast | 2.7.1.73 | - | -
R01227: guanosine 5'-monophosphate phosphohydrolase | H2O, water + GMP → Orthophosphate + 2 H+, proton + Guanosine | chloroplast | 3.1.3.5 | GRMZM2G044819_T01.CDS or GRMZM2G044819_T02.CDS or GRMZM2G044819_T03.CDS | -
R02485: deoxycytidine aminohydrolase | H2O, water + H+, proton + Deoxycytidine → Ammonia + Deoxyuridine | chloroplast | 3.5.4.5 | Potri.006G150600 or Potri.018G066400 | -
R01663: dCMP aminohydrolase | H2O, water + H+, proton + dCMP → Ammonia + dUMP | chloroplast | 3.5.4.12 | Potri.012G097800 or Potri.015G096400 | -
R00330: ATP:GDP phosphotransferase | Adenosine 5-triphosphate + Guanosine diphosphate → Adenosine 5-diphosphate + Guanosine triphosphate | chloroplast | 2.7.4.6 | IHE45_14G106700 or lcl_JAFBII010000014.1_prot_KAH7664216.1_1599 | -
R00517: GTP:cytidine 5'-phosphotransferase | Guanosine triphosphate + Cytidine → Guanosine diphosphate + Cytidine 5-monophosphate + H+, proton | chloroplast | 2.7.1.48 | UKL2 [At3g27190] or UK/UPRT1 [At5g40870] | -
R02325: dCTP aminohydrolase | H2O, water + dCTP → Ammonia + 3 H+, proton + dUTP | chloroplast | 3.5.4.13 | - | -
R01230: xanthosine-5'-phosphate:ammonia ligase (AMP-forming) | Adenosine 5-triphosphate + Ammonia + Xanthosine 5'-phosphate → Diphosphate, Pyrophosphate + Adenosine 5-monophosphate + 2 H+, proton + GMP | chloroplast | 6.3.5.2 | - | -
R01137: ATP:dADP phosphotransferase | Adenosine 5-triphosphate + dADP → Adenosine 5-diphosphate + dATP | chloroplast | 2.7.4.6 | IHE45_14G106700 or lcl_JAFBII010000014.1_prot_KAH7664216.1_1599 | -
R00570: ATP:CDP phosphotransferase | Adenosine 5-triphosphate + CDP → Adenosine 5-diphosphate + Cytidine triphosphate | chloroplast | 2.7.4.6 | IHE45_14G106700 or lcl_JAFBII010000014.1_prot_KAH7664216.1_1599 | -
R00156: ATP:UDP phosphotransferase | Adenosine 5-triphosphate + Uridine diphosphate → Adenosine 5-diphosphate + Uridine triphosphate | chloroplast | 2.7.4.6 | IHE45_14G106700 or lcl_JAFBII010000014.1_prot_KAH7664216.1_1599 | -
R02018: 2'-deoxyuridine 5'-diphosphate:oxidized-thioredoxin 2'-oxidoreductase | Uridine diphosphate + Thioredoxin → H2O, water + dUDP + Thioredoxin disulfide | chloroplast | 1.17.4.1 | - | -

Genes: IHE45_04G025900, IHE45_09G017200, IHE45_14G106700, lcl_JAFBII010000014.1_prot_KAH7664216.1_1599, AT3G18680, APT1, OtCpg00250, UKL2, UK/UPRT1, NDPK3, NDPK2, AT4G23900, AT3G06200, A0A699GDF5, UPP, GRMZM2G044819_T01.CDS, GRMZM2G044819_T02.CDS, GRMZM2G044819_T03.CDS, GRMZM2G144245_T01.CDS, GRMZM2G051842_T01.CDS, GRMZM2G171400_T01.CDS, GRMZM2G473104_T01.CDS, GRMZM2G072091_T01.CDS, GRMZM2G121128_T01.CDS, GRMZM2G051842_T02.CDS, GRMZM2G035042_T01.CDS, GRMZM2G029573_T02.CDS, GRMZM2G029573_T03.CDS, GRMZM2G029573_T04.CDS, GRMZM2G147450_T03.CDS, GRMZM2G147450_T01.CDS, GRMZM2G147450_T02.CDS, GRMZM2G029573_T01.CDS, GRMZM2G003109_T01.CDS, GRMZM2G161337_T02.CDS, GRMZM2G161337_T01.CDS, GRMZM2G161337_T03.CDS, AC206201.3_FGT004.CDS, Potri.006G150600, Potri.018G066400, Potri.006G102000, Potri.016G119300, Potri.010G034800, Potri.012G097800, Potri.015G096400